Biosynthesis of nucleotide sugars - Vibrio qinghaiensis
KEGG pathway vqi01250
Organism: Vibrio qinghaiensis (Prokaryotes > Bacteria > other Gammaproteobacteria > Vibrio)
Derived from the reference map by orthology, which does not show that the pathway is active here.
Class: Pathway map

## UDP-MurNAc biosynthesis, Fru-6P => UDP-MurNAc (module M00995, complete in this genome)
1. D-Fructose 6-phosphate => D-Glucosamine 6-phosphate. L-Glutamine + D-Fructose 6-phosphate <=> L-Glutamate + D-Glucosamine 6-phosphate (R00768, EC 2.6.1.16). Catalysed by glutamine---fructose-6-phosphate transaminase (isomerizing): glmS (CCZ37_02000).
2. D-Glucosamine 6-phosphate => alpha-D-Glucosamine 1-phosphate. alpha-D-Glucosamine 1-phosphate <=> D-Glucosamine 6-phosphate (R02060, EC 5.4.2.10). Catalysed by phosphoglucosamine mutase: CCZ37_02790.
3. alpha-D-Glucosamine 1-phosphate => N-Acetyl-alpha-D-glucosamine 1-phosphate. Acetyl-CoA + alpha-D-Glucosamine 1-phosphate <=> CoA + N-Acetyl-alpha-D-glucosamine 1-phosphate (R05332, EC 2.3.1.157). Catalysed by bifunctional UDP-N-acetylglucosamine pyrophosphorylase / glucosamine-1-phosphate N-acetyltransferase: glmU (CCZ37_13220).
4. N-Acetyl-alpha-D-glucosamine 1-phosphate => UDP-N-acetyl-alpha-D-glucosamine. UTP + N-Acetyl-alpha-D-glucosamine 1-phosphate <=> Diphosphate + UDP-N-acetyl-alpha-D-glucosamine (R00416, EC 2.7.7.23). Catalysed by bifunctional UDP-N-acetylglucosamine pyrophosphorylase / glucosamine-1-phosphate N-acetyltransferase: glmU.
5. UDP-N-acetyl-alpha-D-glucosamine => UDP-N-acetyl-3-(1-carboxyvinyl)-D-glucosamine. Phosphoenolpyruvate + UDP-N-acetyl-alpha-D-glucosamine <=> UDP-N-acetyl-3-(1-carboxyvinyl)-D-glucosamine + Orthophosphate (R00660, EC 2.5.1.7). Catalysed by UDP-N-acetylglucosamine 1-carboxyvinyltransferase: murA (CCZ37_11100).
6. UDP-N-acetyl-3-(1-carboxyvinyl)-D-glucosamine => UDP-N-acetylmuramate. UDP-N-acetylmuramate + NAD+ <=> UDP-N-acetyl-3-(1-carboxyvinyl)-D-glucosamine + NADH + H+ (R03191, EC 1.3.1.98). Catalysed by UDP-N-acetylmuramate dehydrogenase: CCZ37_00975. Alternatively: UDP-N-acetylmuramate + NADP+ <=> UDP-N-acetyl-3-(1-carboxyvinyl)-D-glucosamine + NADPH + H+ (R03192, EC 1.3.1.98). Catalysed by UDP-N-acetylmuramate dehydrogenase: CCZ37_00975.

## ADP-LDmanHep biosynthesis, sedoheptulose-7P => ADP-LDmanHep (module M00064, complete in this genome)
1. Sedoheptulose 7-phosphate <=> D-glycero-beta-D-manno-Heptose 7-phosphate (R05645, EC 5.3.1.28). Catalysed by D-sedoheptulose 7-phosphate isomerase: CCZ37_09760.
2. D-glycero-beta-D-manno-Heptose 7-phosphate => D-glycero-beta-D-manno-Heptose 1,7-bisphosphate. ATP + D-glycero-beta-D-manno-Heptose 7-phosphate <=> ADP + D-glycero-beta-D-manno-Heptose 1,7-bisphosphate (R05646, EC 2.7.1.167). Catalysed by D-beta-D-heptose 7-phosphate kinase / D-beta-D-heptose 1-phosphate adenosyltransferase: CCZ37_10675.
3. D-glycero-beta-D-manno-Heptose 1,7-bisphosphate => D-glycero-beta-D-manno-Heptose 1-phosphate. D-glycero-beta-D-manno-Heptose 1,7-bisphosphate + H2O <=> D-glycero-beta-D-manno-Heptose 1-phosphate + Orthophosphate (R05647, EC 3.1.3.82). Catalysed by D-glycero-D-manno-heptose 1,7-bisphosphate phosphatase: CCZ37_03795.
4. D-glycero-beta-D-manno-Heptose 1-phosphate => ADP-D-glycero-beta-D-manno-heptose. ATP + D-glycero-beta-D-manno-Heptose 1-phosphate <=> Diphosphate + ADP-D-glycero-beta-D-manno-heptose (R05644, EC 2.7.7.70). Catalysed by D-beta-D-heptose 7-phosphate kinase / D-beta-D-heptose 1-phosphate adenosyltransferase: CCZ37_10675.
5. ADP-D-glycero-beta-D-manno-heptose <=> ADP-L-glycero-beta-D-manno-heptose (R05176, EC 5.1.3.20). Catalysed by ADP-L-glycero-D-manno-heptose 6-epimerase: CCZ37_12470.

## GDP-D-Rha4N biosynthesis, Fru-6P => GDP-D-Rha4N (module M01006, complete in this genome)
1. D-Fructose 6-phosphate <=> D-Mannose 6-phosphate. D-Mannose 6-phosphate <=> D-Fructose 6-phosphate (R00772, EC 5.3.1.8). Catalysed by mannose-6-phosphate isomerase: manA (CCZ37_06020).
2. D-Mannose 6-phosphate <=> D-Mannose 1-phosphate (R01818, EC 5.4.2.8). Catalysed by phosphomannomutase: CCZ37_12255, CCZ37_12440, CCZ37_14115.
3. D-Mannose 1-phosphate => GDP-mannose. GTP + D-Mannose 1-phosphate <=> Diphosphate + GDP-mannose (R00885, EC 2.7.7.13). Catalysed by mannose-1-phosphate guanylyltransferase: CCZ37_12260, CCZ37_12445.
4. GDP-mannose => GDP-4-dehydro-6-deoxy-D-mannose. GDP-mannose <=> GDP-4-dehydro-6-deoxy-D-mannose + H2O (R00888, EC 4.2.1.47). Catalysed by GDPmannose 4,6-dehydratase: gmd (CCZ37_12435).
5. GDP-4-dehydro-6-deoxy-D-mannose => GDP-4-amino-4,6-dideoxy-alpha-D-mannose. GDP-4-amino-4,6-dideoxy-alpha-D-mannose + 2-Oxoglutarate <=> GDP-4-dehydro-6-deoxy-D-mannose + L-Glutamate (R10460, EC 2.6.1.102). Catalysed by perosamine synthetase: CCZ37_12430.

## CMP-KDO biosynthesis, ribulose-5P => CMP-KDO (module M00063, complete in this genome)
1. D-Ribulose 5-phosphate => D-Arabinose 5-phosphate. D-Arabinose 5-phosphate <=> D-Ribulose 5-phosphate (R01530, EC 5.3.1.13). Catalysed by arabinose-5-phosphate isomerase: CCZ37_11140.
2. D-Arabinose 5-phosphate => 3-Deoxy-D-manno-octulosonate 8-phosphate. 3-Deoxy-D-manno-octulosonate 8-phosphate + Orthophosphate <=> Phosphoenolpyruvate + D-Arabinose 5-phosphate + H2O (R03254, EC 2.5.1.55). Catalysed by 2-dehydro-3-deoxyphosphooctonate aldolase (KDO 8-P synthase): CCZ37_09440.
3. 3-Deoxy-D-manno-octulosonate 8-phosphate => 3-Deoxy-D-manno-octulosonate. 3-Deoxy-D-manno-octulosonate 8-phosphate + H2O <=> 3-Deoxy-D-manno-octulosonate + Orthophosphate (R03350, EC 3.1.3.45). Catalysed by 3-deoxy-D-manno-octulosonate 8-phosphate phosphatase (KDO 8-P phosphatase): CCZ37_11145.
4. 3-Deoxy-D-manno-octulosonate => CMP-3-deoxy-D-manno-octulosonate. CTP + 3-Deoxy-D-manno-octulosonate <=> Diphosphate + CMP-3-deoxy-D-manno-octulosonate (R03351, EC 2.7.7.38). Catalysed by 3-deoxy-manno-octulosonate cytidylyltransferase (CMP-KDO synthetase): CCZ37_04780.

## dTDP-L-Rha biosynthesis, Glc-1P => dTDP-L-Rha (module M00793, complete in this genome)
1. D-Glucose 1-phosphate => dTDP-glucose. dTTP + D-Glucose 1-phosphate <=> Diphosphate + dTDP-glucose (R02328, EC 2.7.7.24). Catalysed by glucose-1-phosphate thymidylyltransferase: rfbA (CCZ37_12460).
2. dTDP-glucose => dTDP-4-oxo-6-deoxy-D-glucose. dTDP-glucose <=> dTDP-4-oxo-6-deoxy-D-glucose + H2O (R06513, EC 4.2.1.46). Catalysed by dTDP-glucose 4,6-dehydratase: rfbB (CCZ37_12465).
3. dTDP-4-oxo-6-deoxy-D-glucose <=> dTDP-4-dehydro-beta-L-rhamnose (R06514, EC 5.1.3.13). Catalysed by dTDP-4-dehydrorhamnose 3,5-epimerase: rfbC (CCZ37_12450).
4. dTDP-4-dehydro-beta-L-rhamnose => dTDP-L-rhamnose. dTDP-L-rhamnose + NADP+ <=> dTDP-4-dehydro-beta-L-rhamnose + NADPH + H+ (R02777, EC 1.1.1.133). Catalysed by dTDP-4-dehydrorhamnose reductase: rfbD (CCZ37_12455).

## UDP-QuiNAc biosynthesis, UDP-GlcNAc => UDP-QuiNAc (module M01009, complete in this genome)
1. UDP-N-acetyl-alpha-D-glucosamine => UDP-2-acetamido-4-dehydro-2,6-dideoxyglucose. UDP-N-acetyl-alpha-D-glucosamine <=> UDP-2-acetamido-4-dehydro-2,6-dideoxyglucose + H2O (R10266, EC 4.2.1.135). Catalysed by UDP-N-acetylglucosamine 4,6-dehydratase: CCZ37_12375.
2. UDP-2-acetamido-4-dehydro-2,6-dideoxyglucose => UDP-2-acetamido-2,6-dideoxy-alpha-D-glucose. UDP-2-acetamido-4-dehydro-2,6-dideoxyglucose + NADPH + H+ <=> UDP-2-acetamido-2,6-dideoxy-alpha-D-glucose + NADP+ (R12556, EC 1.1.1.426). Catalysed by UDP-N-acetyl-alpha-D-quinovosamine dehydrogenase: CCZ37_12370. Alternatively: UDP-2-acetamido-4-dehydro-2,6-dideoxyglucose + NADH + H+ <=> UDP-2-acetamido-2,6-dideoxy-alpha-D-glucose + NAD+ (R12760, EC 1.1.1.426). Catalysed by UDP-N-acetyl-alpha-D-quinovosamine dehydrogenase: CCZ37_12370.

## UDP-ManNAcA biosynthesis, UDP-GlcNAc => UDP-ManNAcA (module M01014, complete in this genome)
1. UDP-N-acetyl-alpha-D-glucosamine <=> UDP-N-acetyl-D-mannosamine (R00420, EC 5.1.3.14). Catalysed by UDP-N-acetylglucosamine 2-epimerase (non-hydrolysing): CCZ37_03860.
2. UDP-N-acetyl-D-mannosamine => UDP-N-acetyl-D-mannosaminouronate. UDP-N-acetyl-D-mannosamine + 2 NAD+ + H2O <=> UDP-N-acetyl-D-mannosaminouronate + 2 NADH + 2 H+ (R03317, EC 1.1.1.336). Catalysed by UDP-N-acetyl-D-mannosaminuronic acid dehydrogenase: CCZ37_03865.

## UDP-Glc biosynthesis, Glc => UDP-Glc (module M00549, partly present)
1. alpha-D-Glucose => alpha-D-Glucose 6-phosphate. Reaction R01786 or R02189. No gene is listed for this step.
2. alpha-D-Glucose 6-phosphate => D-Glucose 1-phosphate. D-Glucose 1-phosphate <=> alpha-D-Glucose 6-phosphate (R00959, EC 5.4.2.2). Catalysed by phosphoglucomutase: CCZ37_09095.
3. D-Glucose 1-phosphate => UDP-glucose. UTP + D-Glucose 1-phosphate <=> Diphosphate + UDP-glucose (R00289, EC 2.7.7.9). Catalysed by UTP--glucose-1-phosphate uridylyltransferase: galU (CCZ37_01465).

## GDP-DDmanHep biosynthesis, sedoheptulose-7P => GDP-DDmanHep (module M01028, partly present)
1. Sedoheptulose 7-phosphate <=> D-glycero-alpha-D-manno-Heptose 7-phosphate (R09769, EC 5.3.1.28). Catalysed by D-sedoheptulose 7-phosphate isomerase: CCZ37_09760.
2. D-glycero-alpha-D-manno-Heptose 7-phosphate => D-glycero-alpha-D-manno-Heptose 1,7-bisphosphate. Reaction R09770. No gene is listed for this step.
3. D-glycero-alpha-D-manno-Heptose 1,7-bisphosphate => D-glycero-alpha-D-manno-Heptose 1-phosphate. D-glycero-alpha-D-manno-Heptose 1,7-bisphosphate + H2O <=> D-glycero-alpha-D-manno-Heptose 1-phosphate + Orthophosphate (R09771, EC 3.1.3.83). Catalysed by D-glycero-D-manno-heptose 1,7-bisphosphate phosphatase: CCZ37_03795.
4. D-glycero-alpha-D-manno-Heptose 1-phosphate => GDP-D-glycero-alpha-D-manno-heptose. Reaction R09772. No gene is listed for this step.

## Further reactions
  UDP-2,4-diacetamido-2,4,6-trideoxy-beta-L-idose <=> UDP-2,4-diacetamido-2,4,6-trideoxy-beta-L-gulose (R12563, EC 5.1.3.-). Catalysed by UDP-2,4-diacetamido-2,4,6-trideoxy-beta-L-idose 2-epimerase: neuC (CCZ37_12540).
  2,4-Diacetamido-2,4,6-trideoxy-beta-L-gulose => 5,7-Diacetamido-3,5,7,9-tetradeoxy-L-glycero-D-galacto-non-2-ulosonic acid. 2,4-Diacetamido-2,4,6-trideoxy-beta-L-gulose + Phosphoenolpyruvate + H2O <=> 5,7-Diacetamido-3,5,7,9-tetradeoxy-L-glycero-D-galacto-non-2-ulosonic acid + Orthophosphate (R12565, EC 2.5.1.-). Catalysed by 2,4-diacetamido-2,4,6-trideoxy-beta-L-gulose transferase: neuB (CCZ37_12535).
  5,7-Diacetamido-3,5,7,9-tetradeoxy-L-glycero-D-galacto-non-2-ulosonic acid => CMP-5,7-diacetamido-3,5,7,9-tetradeoxy-L-glycero-D-galacto-non-2-ulosonic acid. CTP + 5,7-Diacetamido-3,5,7,9-tetradeoxy-L-glycero-D-galacto-non-2-ulosonic acid <=> CMP-5,7-diacetamido-3,5,7,9-tetradeoxy-L-glycero-D-galacto-non-2-ulosonic acid + Diphosphate (R12568, EC 2.7.7.-). Catalysed by N,N'-diacetyl-8-epilegionaminate cytidylyltransferase: CCZ37_12515.
  1,6-Anhydro-N-acetyl-beta-muramate => N-Acetylmuramic acid 6-phosphate. ATP + 1,6-Anhydro-N-acetyl-beta-muramate + H2O <=> ADP + N-Acetylmuramic acid 6-phosphate (R12755, EC 2.7.1.170). Catalysed by anhydro-N-acetylmuramic acid kinase: CCZ37_03040.
  UDP-glucose => UDP-glucuronate. UDP-glucose + H2O + 2 NAD+ <=> UDP-glucuronate + 2 NADH + 2 H+ (R00286, EC 1.1.1.22). Catalysed by UDPglucose 6-dehydrogenase: CCZ37_12250.
  UDP-2-acetamido-4-amino-2,4,6-trideoxy-alpha-D-glucose => UDP-N,N'-diacetylbacillosamine. UDP-2-acetamido-4-amino-2,4,6-trideoxy-alpha-D-glucose + Acetyl-CoA <=> UDP-N,N'-diacetylbacillosamine + CoA (R10099, EC 2.3.1.203). Catalysed by UDP-N-acetylbacillosamine N-acetyltransferase: CCZ37_12405.
  UDP-glucose <=> UDP-alpha-D-galactose (R00291, EC 5.1.3.2). Catalysed by UDP-glucose 4-epimerase: galE (CCZ37_14965).
  D-Glucose 1-phosphate => ADP-glucose. ATP + D-Glucose 1-phosphate <=> Diphosphate + ADP-glucose (R00948, EC 2.7.7.27). Catalysed by glucose-1-phosphate adenylyltransferase: glgC (CCZ37_07565), glgC (CCZ37_15250).
  alpha-D-Glucose 6-phosphate <=> D-Fructose 6-phosphate (R13199, EC 5.3.1.9). Catalysed by glucose-6-phosphate isomerase: CCZ37_01295.
  D-Fructose => D-Fructose 6-phosphate. ATP + D-Fructose <=> ADP + D-Fructose 6-phosphate (R00760, EC 2.7.1.4). Catalysed by fructokinase: CCZ37_07035, CCZ37_07120.

## Modules complete in this genome
  CMP-KDO biosynthesis, ribulose-5P => CMP-KDO (M00063)
  ADP-LDmanHep biosynthesis, sedoheptulose-7P => ADP-LDmanHep (M00064)
  dTDP-L-Rha biosynthesis, Glc-1P => dTDP-L-Rha (M00793)
  UDP-GlcNAc biosynthesis, prokaryotes, Fru-6P => UDP-GlcNAc (M00909)
  UDP-MurNAc biosynthesis, Fru-6P => UDP-MurNAc (M00995)
  GDP-D-Rha4N biosynthesis, Fru-6P => GDP-D-Rha4N (M01006)
  UDP-QuiNAc biosynthesis, UDP-GlcNAc => UDP-QuiNAc (M01009)
  UDP-ManNAcA biosynthesis, UDP-GlcNAc => UDP-ManNAcA (M01014)
  CMP-8eLeg5Ac7Ac biosynthesis, UDP-GlcNAc => CMP-8eLeg5Ac7Ac (M01008)
  GDP-Man biosynthesis, Fru-6P => GDP-Man (M01000)
